A KEGG organism pathway
Organism: Clostridium carboxidivorans (Prokaryotes > Bacteria > Clostridia > Clostridium) (part 5 of 6)
Projected from a reference pathway through KEGG orthologs, so not all of it need apply to this organism.

Further reactions:
- Guanine <=> GMP. GMP + Diphosphate <=> Guanine + 5-Phospho-alpha-D-ribose 1-diphosphate (R01229, EC 2.4.2.22, 2.4.2.8). Catalysed by hypoxanthine phosphoribosyltransferase: Ccar_17165, Ccar_20080; xanthine phosphoribosyltransferase: Ccar_06005.
- Xanthine <=> Xanthosine 5'-phosphate. Xanthosine 5'-phosphate + Diphosphate <=> Xanthine + 5-Phospho-alpha-D-ribose 1-diphosphate (R02142, EC 2.4.2.22, 2.4.2.8). Catalysed by hypoxanthine phosphoribosyltransferase: Ccar_17165, Ccar_20080; xanthine phosphoribosyltransferase: Ccar_06005.
- Xanthosine 5'-phosphate <=> Xanthosine. Xanthosine 5'-phosphate + H2O <=> Xanthosine + Orthophosphate (R02719, EC 3.1.3.5). Catalysed by 5'/3'-nucleotidase: Ccar_23280; 2',3'-cyclic-nucleotide 2'-phosphodiesterase / 3'-nucleotidase / 5'-nucleotidase: Ccar_23420.
- Xanthosine <=> Xanthine. Xanthosine + Orthophosphate <=> Xanthine + alpha-D-Ribose 1-phosphate (R02297, EC 2.4.2.1). Catalysed by purine-nucleoside phosphorylase: Ccar_18700; purine/pyrimidine-nucleoside phosphorylase: Ccar_09815.
- dGTP <=> dGMP. dGTP + H2O <=> dGMP + Diphosphate (R01855, EC 3.6.1.-). Catalysed by XTP/dITP diphosphohydrolase: Ccar_18425.
- dGTP <=> Deoxyguanosine. dGTP + H2O <=> Deoxyguanosine + Triphosphate (R01856, EC 3.1.5.1). Catalysed by dGTPase: Ccar_23695.
- Deoxyguanosine <=> dGMP. dGMP + H2O <=> Deoxyguanosine + Orthophosphate (R01968, EC 3.1.3.5). Catalysed by 5'/3'-nucleotidase: Ccar_23280; 2',3'-cyclic-nucleotide 2'-phosphodiesterase / 3'-nucleotidase / 5'-nucleotidase: Ccar_23420.
- Deoxyguanosine <=> Guanine. Deoxyguanosine + Orthophosphate <=> Guanine + 2-Deoxy-D-ribose 1-phosphate (R01969, EC 2.4.2.1). Catalysed by purine-nucleoside phosphorylase: Ccar_18700.
- GTP <=> dGTP. GTP + Formate <=> dGTP + CO2 + H2O (R11633, EC 1.1.98.6). Catalysed by ribonucleoside-triphosphate reductase (formate): Ccar_21330.
- Tetrahydrofolate <=> Folinic acid. Folinic acid + L-Glutamate <=> Tetrahydrofolate + N-Formyl-L-glutamate (R03189, EC 2.1.2.5). Catalysed by glutamate formiminotransferase / 5-formyltetrahydrofolate cyclo-ligase: Ccar_23050.
- Folinic acid <=> 5,10-Methenyltetrahydrofolate. ATP + Folinic acid + H+ <=> ADP + Orthophosphate + 5,10-Methenyltetrahydrofolate (R02301, EC 6.3.3.2). Catalysed by glutamate formiminotransferase / 5-formyltetrahydrofolate cyclo-ligase: Ccar_23050; 5-formyltetrahydrofolate cyclo-ligase: Ccar_07280.
- Tetrahydrofolate <=> 10-Formyltetrahydrofolate. L-Methionyl-tRNA + 10-Formyltetrahydrofolate <=> Tetrahydrofolate + N-Formylmethionyl-tRNA (R03940, EC 2.1.2.9). Catalysed by methionyl-tRNA formyltransferase: Ccar_00595.
- Tetrahydrofolate <=> 5,10-Methenyltetrahydrofolate. 5'-Phosphoribosylglycinamide + 5,10-Methenyltetrahydrofolate + H2O <=> 5'-Phosphoribosyl-N-formylglycinamide + Tetrahydrofolate (R04326, EC 2.1.2.2). Catalysed by phosphoribosylglycinamide formyltransferase 1: Ccar_23860.
- L-Methionine <=> Methanethiol. O-Acetyl-L-homoserine + Methanethiol <=> L-Methionine + Acetate (R00651, EC 2.5.1.49). Catalysed by O-acetylhomoserine (thiol)-lyase: Ccar_05500, Ccar_13255, Ccar_22950.
- Thiosulfate <=> Sulfite. Thiosulfate + Cyanide ion <=> Sulfite + Thiocyanate (R01931, EC 2.8.1.1). Catalysed by thiosulfate/3-mercaptopyruvate sulfurtransferase: Ccar_05395, Ccar_24665.
- P1,P4-Bis(5'-adenosyl)tetraphosphate <=> ADP. P1,P4-Bis(5'-adenosyl)tetraphosphate + H2O <=> 2 ADP (R00125, EC 3.6.1.41). Catalysed by bis(5'-nucleosyl)-tetraphosphatase (symmetrical): Ccar_15895.
- Adenosine <=> Adenine. Adenosine + Orthophosphate <=> Adenine + alpha-D-Ribose 1-phosphate (R01561, EC 2.4.2.1). Catalysed by purine-nucleoside phosphorylase: Ccar_18700; purine-nucleoside/S-methyl-5'-thioadenosine phosphorylase / adenosine deaminase: Ccar_00490; purine/pyrimidine-nucleoside phosphorylase: Ccar_09815.
- AMP <=> Adenine. AMP + Diphosphate <=> Adenine + 5-Phospho-alpha-D-ribose 1-diphosphate (R00190, EC 2.4.2.7). Catalysed by adenine phosphoribosyltransferase: Ccar_17060.
- ATP <=> 3',5'-Cyclic AMP. ATP <=> 3',5'-Cyclic AMP + Diphosphate (R00089, EC 4.6.1.1). Catalysed by adenylate cyclase, class 2: Ccar_21940.
- dATP <=> dADP. dATP + Pyruvate <=> dADP + Phosphoenolpyruvate (R01138, EC 2.7.1.40). Catalysed by pyruvate kinase: Ccar_19200.
- dADP <=> dAMP. ATP + dAMP <=> ADP + dADP (R01547, EC 2.7.4.3). Catalysed by adenylate kinase: Ccar_19720.
- dAMP <=> Deoxyadenosine. dAMP + H2O <=> Deoxyadenosine + Orthophosphate (R02088, EC 3.1.3.5). Catalysed by 5'/3'-nucleotidase: Ccar_23280; 2',3'-cyclic-nucleotide 2'-phosphodiesterase / 3'-nucleotidase / 5'-nucleotidase: Ccar_23420.
- Deoxyadenosine <=> Deoxyinosine. Deoxyadenosine + H2O <=> Deoxyinosine + Ammonia (R02556, EC 3.5.4.4). Catalysed by adenosine deaminase: Ccar_01295.
- Deoxyadenosine <=> Adenine. Deoxyadenosine + Orthophosphate <=> Adenine + 2-Deoxy-D-ribose 1-phosphate (R02557, EC 2.4.2.1). Catalysed by purine-nucleoside phosphorylase: Ccar_18700.
- ATP <=> dATP. ATP + Formate <=> dATP + CO2 + H2O (R11634, EC 1.1.98.6). Catalysed by ribonucleoside-triphosphate reductase (formate): Ccar_21330.
- Sulfite <=> Hydrogen sulfide. Sulfite + 3 NADH + 3 H+ <=> Hydrogen sulfide + 3 NAD+ + 3 H2O (R10146). Catalysed by anaerobic sulfite reductase subunit C: Ccar_01070; anaerobic sulfite reductase subunit A: Ccar_01060; anaerobic sulfite reductase subunit B: Ccar_01065.
- L-Methionine <=> Methanethiol. L-Methionine + H2O <=> Methanethiol + Ammonia + 2-Oxobutanoate (R00654, EC 4.4.1.11). Catalysed by methionine-gamma-lyase: Ccar_00035, Ccar_13610, Ccar_17665.
- Cob(I)yrinate a,c diamide <=> Adenosyl cobyrinate a,c diamide. Cob(I)yrinate a,c diamide + ATP <=> Adenosyl cobyrinate a,c diamide + Triphosphate (R05220, EC 2.5.1.17). Catalysed by cob(I)alamin adenosyltransferase: Ccar_15375.
- 1-(5'-Phosphoribosyl)-5-amino-4-imidazolecarboxamide <=> 5-Amino-4-imidazolecarboxyamide. 1-(5'-Phosphoribosyl)-5-amino-4-imidazolecarboxamide + Diphosphate <=> 5-Amino-4-imidazolecarboxyamide + 5-Phospho-alpha-D-ribose 1-diphosphate (R04378, EC 2.4.2.7). Catalysed by adenine phosphoribosyltransferase: Ccar_17060.
- Hypoxanthine <=> Adenine. Adenine + H2O <=> Hypoxanthine + Ammonia (R01244, EC 3.5.4.2). Catalysed by adenine deaminase: Ccar_13325.
- Hypoxanthine <=> Deoxyinosine. Deoxyinosine + Orthophosphate <=> Hypoxanthine + 2-Deoxy-D-ribose 1-phosphate (R02748, EC 2.4.2.1). Catalysed by purine-nucleoside phosphorylase: Ccar_18700.
- IMP <=> Hypoxanthine. IMP + Diphosphate <=> Hypoxanthine + 5-Phospho-alpha-D-ribose 1-diphosphate (R01132, EC 2.4.2.8). Catalysed by hypoxanthine phosphoribosyltransferase: Ccar_17165, Ccar_20080.
- Dimethylallyl diphosphate <=> tRNA containing 6-isopentenyladenosine. Dimethylallyl diphosphate + tRNA adenine <=> Diphosphate + tRNA containing 6-isopentenyladenosine (R01122, EC 2.5.1.75). Catalysed by tRNA dimethylallyltransferase: Ccar_07450.
- 2-Oxobutanoate <=> Propanoyl-CoA. 2 Oxidized ferredoxin + 2-Oxobutanoate + CoA <=> 2 Reduced ferredoxin + Propanoyl-CoA + CO2 + 2 H+ (R01199, EC 1.2.7.1). Catalysed by pyruvate ferredoxin oxidoreductase alpha subunit: Ccar_01945; pyruvate ferredoxin oxidoreductase beta subunit: Ccar_01950; pyruvate ferredoxin oxidoreductase delta subunit: Ccar_01940; pyruvate ferredoxin oxidoreductase gamma subunit: Ccar_01935.
- 2-Oxobutanoate <=> Propanoyl-CoA. 2-Oxobutanoate + CoA <=> Propanoyl-CoA + Formate (R06987, EC 2.3.1.54). Catalysed by formate C-acetyltransferase: Ccar_13425, Ccar_15115, Ccar_18090.
- alpha-D-Glucose <=> D-Fructose (R00878, EC 5.3.1.5). Catalysed by xylose isomerase: Ccar_02000.
- D-Fructose <=> D-Fructose 6-phosphate. ATP + D-Fructose <=> ADP + D-Fructose 6-phosphate (R00760, EC 2.7.1.4). Catalysed by fructokinase: Ccar_06600.
- D-Fructose 1-phosphate <=> Glycerone phosphate. D-Fructose 1-phosphate <=> Glycerone phosphate + D-Glyceraldehyde (R02568, EC 4.1.2.13). Catalysed by fructose-bisphosphate aldolase, class II: Ccar_08305, Ccar_17350, Ccar_21960.
- D-Fructose 1-phosphate <=> D-Fructose 1,6-bisphosphate. ATP + D-Fructose 1-phosphate <=> ADP + D-Fructose 1,6-bisphosphate (R13203, EC 2.7.1.56). Catalysed by 1-phosphofructokinase: Ccar_01670, Ccar_03840.
- D-Fructose <=> D-Fructose 1-phosphate. Protein N(pi)-phospho-L-histidine + D-Fructose <=> Protein histidine + D-Fructose 1-phosphate (R03232, EC 2.7.1.202). Catalysed by fructose PTS system EIIBC or EIIC component: Ccar_01675, Ccar_03850.
- alpha-D-Glucose <=> beta-D-Glucose (R01602, EC 5.1.3.3). Catalysed by aldose 1-epimerase: Ccar_14440, Ccar_23315.
- beta-D-Glucose <=> beta-D-Glucose 6-phosphate. ATP + beta-D-Glucose <=> ADP + beta-D-Glucose 6-phosphate (R01600, EC 2.7.1.2). Catalysed by glucokinase: Ccar_24775.
- alpha-D-Glucose 6-phosphate <=> alpha-D-Glucose. Protein N(pi)-phospho-L-histidine + D-Glucose <=> Protein histidine + alpha-D-Glucose 6-phosphate (R02738, EC 2.7.1.199). Catalysed by sugar PTS system EIIA component: Ccar_05315, Ccar_23440; glucose PTS system EIICBA or EIICB component: Ccar_05490, Ccar_18035.
- CTP <=> CMP. CTP + H2O <=> CMP + Diphosphate (R00515, EC 3.6.1.-). Catalysed by nucleoside triphosphate pyrophosphatase: Ccar_16015.
- CMP <=> Cytidine. CMP + H2O <=> Cytidine + Orthophosphate (R00511, EC 3.1.3.5). Catalysed by 5'/3'-nucleotidase: Ccar_23280; 2',3'-cyclic-nucleotide 2'-phosphodiesterase / 3'-nucleotidase / 5'-nucleotidase: Ccar_23420.
- Cytidine <=> Uridine. Cytidine + H2O <=> Uridine + Ammonia (R01878, EC 3.5.4.5). Catalysed by cytidine deaminase: Ccar_22415.
- Uracil <=> Pseudouridine 5'-phosphate. Uracil + D-Ribose 5-phosphate <=> Pseudouridine 5'-phosphate + H2O (R01055, EC 4.2.1.70). Catalysed by pseudouridylate synthase: Ccar_14990.
- Cytidine <=> Cytosine. Cytidine + Orthophosphate <=> Cytosine + alpha-D-Ribose 1-phosphate (R02296, EC 2.4.2.2). Catalysed by pyrimidine-nucleoside phosphorylase: deoA; purine/pyrimidine-nucleoside phosphorylase: Ccar_09815.
- CMP <=> Cytidine. ATP + Cytidine <=> ADP + CMP (R00513, EC 2.7.1.48). Catalysed by uridine kinase: Ccar_00430, Ccar_21975.
- CMP <=> Cytidine. UTP + Cytidine <=> UDP + CMP (R00516). Catalysed by uridine kinase: Ccar_00430, Ccar_21975.
- CMP <=> Cytidine. GTP + Cytidine <=> GDP + CMP (R00517, EC 2.7.1.48). Catalysed by uridine kinase: Ccar_00430, Ccar_21975.
- CMP <=> Cytidine. dATP + Cytidine <=> dADP + CMP (R01548). Catalysed by uridine kinase: Ccar_00430, Ccar_21975.
- CMP <=> Cytidine. dGTP + Cytidine <=> dGDP + CMP (R02091). Catalysed by uridine kinase: Ccar_00430, Ccar_21975.
- CMP <=> Cytidine. dCTP + Cytidine <=> dCDP + CMP (R02371). Catalysed by uridine kinase: Ccar_00430, Ccar_21975.
- CMP <=> Cytidine. dUTP + Cytidine <=> dUDP + CMP (R02372). Catalysed by uridine kinase: Ccar_00430, Ccar_21975.
- CDP <=> CMP. ATP + CMP <=> ADP + CDP (R00512, EC 2.7.4.25). Catalysed by CMP/dCMP kinase: Ccar_07495.
- dCTP <=> dUTP. dCTP + H2O <=> dUTP + Ammonia (R02325, EC 3.5.4.13). Catalysed by dCTP deaminase: Ccar_10765.
- dUDP <=> dUMP. ATP + dUMP <=> ADP + dUDP (R02098, EC 2.7.4.9). Catalysed by dTMP kinase: Ccar_21120.
- dUMP <=> dCMP. dCMP + H2O <=> dUMP + Ammonia (R01663, EC 3.5.4.12). Catalysed by dCMP deaminase: Ccar_21705.
- dUTP <=> UTP. UTP + Formate <=> dUTP + CO2 + H2O (R11635, EC 1.1.98.6). Catalysed by ribonucleoside-triphosphate reductase (formate): Ccar_21330.
- CTP <=> dCTP. CTP + Formate <=> dCTP + CO2 + H2O (R11636, EC 1.1.98.6). Catalysed by ribonucleoside-triphosphate reductase (formate): Ccar_21330.
- L-3-Aminobutyryl-CoA <=> Crotonoyl-CoA. L-3-Aminobutyryl-CoA <=> Crotonoyl-CoA + Ammonia (R03030, EC 4.3.1.14). Catalysed by 3-aminobutyryl-CoA ammonia-lyase: Ccar_06920, Ccar_06925, Ccar_23765, Ccar_23770.
- 5-Aminopentanoate <=> D-Proline (R02825, EC 1.21.4.1). Catalysed by D-proline reductase (dithiol) PrdA: Ccar_21400, Ccar_21445; D-proline reductase (dithiol) PrdB: Ccar_21410, Ccar_21455.
- Glutaconyl-1-CoA <=> Crotonoyl-CoA. Glutaconyl-1-CoA <=> Crotonoyl-CoA + CO2 (R03028, EC 1.3.8.6, 7.2.4.5). Catalysed by carboxybiotin decarboxylase: Ccar_16840.
- L-Serine <=> D-Serine (R00589, EC 5.1.1.10). Catalysed by amino-acid racemase: Ccar_08485.
- D-Serine <=> Pyruvate. D-Serine <=> Pyruvate + Ammonia (R00221, EC 4.3.1.18). Catalysed by D-serine dehydratase: Ccar_01660.
- L-Serine <=> Dehydroalanine. L-Serine <=> Dehydroalanine + H2O (R00590, EC 4.3.1.17). Catalysed by L-serine dehydratase: Ccar_12675, Ccar_21980, Ccar_21985.
- L-Serine <=> 5,10-Methylenetetrahydromethanopterin. L-Serine + 5,6,7,8-Tetrahydromethanopterin <=> 5,10-Methylenetetrahydromethanopterin + Glycine + H2O (R09099, EC 2.1.2.1). Catalysed by glycine hydroxymethyltransferase: Ccar_00185.
- Uroporphyrinogen I <=> Coproporphyrinogen I. Uroporphyrinogen I <=> Coproporphyrinogen I + 4 CO2 (R04972, EC 4.1.1.37). Catalysed by uroporphyrinogen decarboxylase: Ccar_07185, Ccar_13150, Ccar_15530, Ccar_24740.
- Hydroxyproline <=> L-1-Pyrroline-3-hydroxy-5-carboxylate. Hydroxyproline + NAD+ <=> L-1-Pyrroline-3-hydroxy-5-carboxylate + NADH + H+ (R03291, EC 1.5.1.2). Catalysed by pyrroline-5-carboxylate reductase: Ccar_07950, Ccar_09820.
- Hydroxyproline <=> L-1-Pyrroline-3-hydroxy-5-carboxylate. Hydroxyproline + NADP+ <=> L-1-Pyrroline-3-hydroxy-5-carboxylate + NADPH + H+ (R03293, EC 1.5.1.2). Catalysed by pyrroline-5-carboxylate reductase: Ccar_07950, Ccar_09820.
- Hydroxyproline <=> (S)-1-Pyrroline-5-carboxylate. Hydroxyproline <=> (S)-1-Pyrroline-5-carboxylate + H2O (R11819, EC 4.2.1.172). Catalysed by trans-4-hydroxy-L-proline dehydratase: Ccar_09825.
- L-Proline <=> D-Proline (R01255, EC 5.1.1.4). Catalysed by proline racemase: Ccar_21430, Ccar_21475.
- alpha-D-Ribose 1-phosphate <=> D-Ribose 5-phosphate (R01057, EC 5.4.2.2, 5.4.2.7). Catalysed by phosphoglucomutase: Ccar_17295; phosphopentomutase: Ccar_22425.
- UMP <=> UTP. UTP + H2O <=> UMP + Diphosphate (R00662, EC 3.6.1.-). Catalysed by nucleoside triphosphate pyrophosphatase: Ccar_16015.
- UMP <=> Uridine. UMP + H2O <=> Uridine + Orthophosphate (R00963, EC 3.1.3.5). Catalysed by 5'/3'-nucleotidase: Ccar_23280; 2',3'-cyclic-nucleotide 2'-phosphodiesterase / 3'-nucleotidase / 5'-nucleotidase: Ccar_23420.
- UMP <=> Uracil. UMP + Diphosphate <=> Uracil + 5-Phospho-alpha-D-ribose 1-diphosphate (R00966, EC 2.4.2.9). Catalysed by uracil phosphoribosyltransferase: upp (Ccar_21700); pyrimidine operon attenuation protein / uracil phosphoribosyltransferase: Ccar_25465.
- UMP <=> Uridine. UTP + Uridine <=> UDP + UMP (R00967). Catalysed by uridine kinase: Ccar_00430, Ccar_21975.
- UMP <=> Uridine. GTP + Uridine <=> GDP + UMP (R00968, EC 2.7.1.48). Catalysed by uridine kinase: Ccar_00430, Ccar_21975.
- UMP <=> Uridine. ITP + Uridine <=> IDP + UMP (R00970). Catalysed by uridine kinase: Ccar_00430, Ccar_21975.
- UMP <=> Uridine. dGTP + Uridine <=> dGDP + UMP (R01880). Catalysed by uridine kinase: Ccar_00430, Ccar_21975.
- UMP <=> Uridine. dTTP + Uridine <=> dTDP + UMP (R02097). Catalysed by uridine kinase: Ccar_00430, Ccar_21975.
- UMP <=> Uridine. dCTP + Uridine <=> dCDP + UMP (R02327). Catalysed by uridine kinase: Ccar_00430, Ccar_21975.
- UMP <=> Uridine. dUTP + Uridine <=> dUDP + UMP (R02332). Catalysed by uridine kinase: Ccar_00430, Ccar_21975.
- Thiamin diphosphate <=> Thiamin monophosphate. Thiamin diphosphate + H2O <=> Thiamin monophosphate + Orthophosphate (R00615, EC 3.6.1.15, 3.6.1.-). Catalysed by nucleoside-triphosphatase: Ccar_02330; ribosome biogenesis GTPase / thiamine phosphate phosphatase: Ccar_00625.
- Thiamin diphosphate <=> Thiamin triphosphate. Thiamin diphosphate + ADP <=> Thiamin triphosphate + AMP (R11319, EC 2.7.4.3). Catalysed by adenylate kinase: Ccar_19720.
- 1-Phosphatidyl-D-myo-inositol <=> Inositol 1-phosphate. 1-Phosphatidyl-D-myo-inositol + H2O <=> Inositol 1-phosphate + 1,2-Diacyl-sn-glycerol (R03332, EC 3.1.4.3). Catalysed by phospholipase C: Ccar_07625.
- L-Homocysteine <=> L-Methionine. S-Methyl-L-methionine + L-Homocysteine <=> 2 L-Methionine (R11063, EC 2.1.1.10). Catalysed by homocysteine S-methyltransferase: mmuM (Ccar_05495).
- meso-2,6-Diaminoheptanedioate <=> UDP-N-acetylmuramoyl-L-alanyl-gamma-D-glutamyl-meso-2,6-diaminopimelate. ATP + UDP-N-acetylmuramoyl-L-alanyl-D-glutamate + meso-2,6-Diaminoheptanedioate <=> ADP + Orthophosphate + UDP-N-acetylmuramoyl-L-alanyl-gamma-D-glutamyl-meso-2,6-diaminopimelate (R02788, EC 6.3.2.13). Catalysed by UDP-N-acetylmuramoyl-L-alanyl-D-glutamate--2,6-diaminopimelate ligase: Ccar_25375.
- UDP-N-acetylmuramoyl-L-alanyl-gamma-D-glutamyl-meso-2,6-diaminopimelate <=> UDP-N-acetylmuramoyl-L-alanyl-D-glutamyl-6-carboxy-L-lysyl-D-alanyl-D-alanine. ATP + UDP-N-acetylmuramoyl-L-alanyl-gamma-D-glutamyl-meso-2,6-diaminopimelate + D-Alanyl-D-alanine <=> ADP + Orthophosphate + UDP-N-acetylmuramoyl-L-alanyl-D-glutamyl-6-carboxy-L-lysyl-D-alanyl-D-alanine (R04617, EC 6.3.2.10). Catalysed by UDP-N-acetylmuramoyl-tripeptide--D-alanyl-D-alanine ligase: Ccar_25380.
- UDP-N-acetylmuramoyl-L-alanyl-D-glutamyl-6-carboxy-L-lysyl-D-alanyl-D-alanine <=> Undecaprenyl-diphospho-N-acetylmuramoyl-L-alanyl-D-glutamyl-meso-2,6-diaminopimeloyl-D-alanyl-D-alanine. UDP-N-acetylmuramoyl-L-alanyl-D-glutamyl-6-carboxy-L-lysyl-D-alanyl-D-alanine + di-trans,poly-cis-Undecaprenyl phosphate <=> UMP + Undecaprenyl-diphospho-N-acetylmuramoyl-L-alanyl-D-glutamyl-meso-2,6-diaminopimeloyl-D-alanyl-D-alanine (R05630, EC 2.7.8.13). Catalysed by phospho-N-acetylmuramoyl-pentapeptide-transferase: Ccar_25385.
- Undecaprenyl-diphospho-N-acetylmuramoyl-L-alanyl-D-glutamyl-meso-2,6-diaminopimeloyl-D-alanyl-D-alanine <=> Undecaprenyl-diphospho-N-acetylmuramoyl-(N-acetylglucosamine)-L-alanyl-D-glutamyl-meso-2,6-diaminopimeloyl-D-alanyl-D-alanine. Undecaprenyl-diphospho-N-acetylmuramoyl-L-alanyl-D-glutamyl-meso-2,6-diaminopimeloyl-D-alanyl-D-alanine + UDP-N-acetyl-alpha-D-glucosamine <=> Undecaprenyl-diphospho-N-acetylmuramoyl-(N-acetylglucosamine)-L-alanyl-D-glutamyl-meso-2,6-diaminopimeloyl-D-alanyl-D-alanine + UDP (R05032, EC 2.4.1.227). Catalysed by UDP-N-acetylglucosamine--N-acetylmuramyl-(pentapeptide) pyrophosphoryl-undecaprenol N-acetylglucosamine transferase: Ccar_24910.
- Sucrose <=> D-Glucose + D-Fructose. Sucrose + H2O <=> D-Fructose + D-Glucose (R00801, EC 3.2.1.26). Catalysed by beta-fructofuranosidase: Ccar_06605.
- 3-Dehydro-L-gulonate <=> 3-Dehydro-L-gulonate 6-phosphate. 3-Dehydro-L-gulonate + ATP <=> 3-Dehydro-L-gulonate 6-phosphate + ADP (R07127, EC 2.7.1.53). Catalysed by L-xylulokinase: Ccar_17360.
- L-Xylulose <=> L-Xylulose 5-phosphate. ATP + L-Xylulose <=> ADP + L-Xylulose 5-phosphate (R01901, EC 2.7.1.53). Catalysed by L-xylulokinase: Ccar_17360.
- L-Xylulose <=> L-Xylulose 1-phosphate. ATP + L-Xylulose <=> ADP + L-Xylulose 1-phosphate (R01902, EC 2.7.1.5). Catalysed by rhamnulokinase: Ccar_19160.
- L-Xylulose 1-phosphate <=> Glycolaldehyde. L-Xylulose 1-phosphate <=> Glycerone phosphate + Glycolaldehyde (R01785, EC 4.1.2.19). Catalysed by rhamnulose-1-phosphate aldolase: Ccar_19150.
- L-Arabinose <=> L-Ribulose (R01761, EC 5.3.1.4). Catalysed by L-arabinose isomerase: Ccar_23305.
- O-Succinyl-L-homoserine <=> 2-Oxobutanoate. O-Succinyl-L-homoserine + H2O <=> 2-Oxobutanoate + Succinate + Ammonia (R00999, EC 2.5.1.48). Catalysed by cystathionine gamma-synthase: Ccar_19405.
- O-Succinyl-L-homoserine <=> L-Homocysteine. O-Succinyl-L-homoserine + Hydrogen sulfide <=> L-Homocysteine + Succinate (R01288, EC 2.5.1.48). Catalysed by cystathionine gamma-synthase: Ccar_19405.
- 3-Indoleacetonitrile <=> Indole-3-acetate. 3-Indoleacetonitrile + 2 H2O <=> Indole-3-acetate + Ammonia (R03093, EC 3.5.5.1). Catalysed by nitrilase: Ccar_10380.
- Nicotinate D-ribonucleotide <=> Nicotinate. Nicotinate D-ribonucleotide + Diphosphate + ADP + Orthophosphate <=> Nicotinate + 5-Phospho-alpha-D-ribose 1-diphosphate + ATP + H2O + H+ (R01724, EC 6.3.4.21). Catalysed by nicotinate phosphoribosyltransferase: Ccar_02440.
- Nicotinate <=> Nicotinamide. Nicotinamide + H2O <=> Nicotinate + Ammonia (R01268, EC 3.5.1.19). Catalysed by nicotinamidase/pyrazinamidase: Ccar_16935.
- Nicotinate D-ribonucleotide <=> Deamino-NAD+. Deamino-NAD+ + H2O <=> AMP + Nicotinate D-ribonucleotide (R03004, EC 3.6.1.22). Catalysed by NAD+ diphosphatase: Ccar_09955, Ccar_20950.
- Nicotinate D-ribonucleotide <=> Nicotinate D-ribonucleoside. Nicotinate D-ribonucleotide + H2O <=> Nicotinate D-ribonucleoside + Orthophosphate (R03346, EC 3.1.3.5). Catalysed by 5'/3'-nucleotidase: Ccar_23280; 2',3'-cyclic-nucleotide 2'-phosphodiesterase / 3'-nucleotidase / 5'-nucleotidase: Ccar_23420.
- Nicotinate D-ribonucleoside <=> Nicotinate. Nicotinate D-ribonucleoside + Orthophosphate <=> Nicotinate + alpha-D-Ribose 1-phosphate + H+ (R02295, EC 2.4.2.1). Catalysed by purine-nucleoside phosphorylase: Ccar_18700.
- NAD+ <=> NADP+. ATP + NAD+ <=> ADP + NADP+ (R00104, EC 2.7.1.23). Catalysed by NAD+ kinase: Ccar_25650.
- NAD+ <=> Nicotinamide. NAD+ + Histone N6-acetyl-L-lysine + H2O <=> Nicotinamide + Histone-L-lysine + O-Acetyl-ADP-ribose + H+ (R10633, EC 2.3.1.286). Catalysed by NAD-dependent protein deacetylase/lipoamidase: Ccar_21080.
- NAD+ <=> Nicotinamide. NAD+ + Protein N6-acetyl-L-lysine + H2O <=> Nicotinamide + Protein lysine + O-Acetyl-ADP-ribose + H+ (R10634, EC 2.3.1.286). Catalysed by NAD-dependent protein deacetylase/lipoamidase: Ccar_21080.
- dGDP <=> dGTP. dGTP + Pyruvate <=> dGDP + Phosphoenolpyruvate (R01858, EC 2.7.1.40). Catalysed by pyruvate kinase: Ccar_19200.
- dGDP <=> dGMP. ATP + dGMP <=> ADP + dGDP (R02090, EC 2.7.4.8). Catalysed by guanylate kinase: Ccar_00570.
- dCDP <=> dCMP. ATP + dCMP <=> ADP + dCDP (R01665, EC 2.7.4.25). Catalysed by CMP/dCMP kinase: Ccar_07495.
- L-Alanine <=> L-Aspartate. L-Aspartate <=> L-Alanine + CO2 (R00397, EC 4.1.1.12). Catalysed by aspartate 4-decarboxylase: Ccar_06140.
- L-Alanine <=> D-Alanine (R00401, EC 5.1.1.1). Catalysed by alanine racemase: Ccar_09100, Ccar_19325.
- Formylmethanofuran <=> Formate. Formylmethanofuran + H2O <=> Formate + Methanofuran (R08060, EC 1.2.7.12). Catalysed by formylmethanofuran dehydrogenase subunit E: Ccar_23460.
- Formate <=> CO2. Formate + NAD+ <=> H+ + CO2 + NADH (R00519, EC 1.17.1.9). Catalysed by formate dehydrogenase major subunit: Ccar_18620.
- L-Arginine <=> D-Arginine (R00567, EC 5.1.1.10). Catalysed by amino-acid racemase: Ccar_08485.
- Indole <=> L-Tryptophan. L-Serine + Indole <=> L-Tryptophan + H2O (R00674, EC 4.2.1.20). Catalysed by tryptophan synthase alpha chain: Ccar_08005; tryptophan synthase beta chain: Ccar_08010.
- Pyridoxal phosphate <=> Pyridoxamine phosphate. Pyridoxamine phosphate + H2O + Oxygen <=> Pyridoxal phosphate + Ammonia + Hydrogen peroxide (R00277, EC 1.4.3.5). Catalysed by pyridoxamine 5'-phosphate oxidase: Ccar_05535.
- 2-Dehydro-3-deoxy-D-gluconate <=> (4S)-4,6-Dihydroxy-2,5-dioxohexanoate. 2-Dehydro-3-deoxy-D-gluconate + NAD+ <=> (4S)-4,6-Dihydroxy-2,5-dioxohexanoate + NADH + H+ (R01542, EC 1.1.1.127). Catalysed by 2-dehydro-3-deoxy-D-gluconate 5-dehydrogenase: Ccar_03050, Ccar_14415, Ccar_14615.
- O-Phospho-L-serine <=> L-Cysteine. O-Phospho-L-serine + Hydrogen sulfide <=> L-Cysteine + Orthophosphate (R07274, EC 2.5.1.47). Catalysed by cysteine synthase: Ccar_13235, Ccar_22040.
- Thiamine <=> 5-(2-Hydroxyethyl)-4-methylthiazole + 4-Amino-5-hydroxymethyl-2-methylpyrimidine. Thiamine + H2O <=> 4-Amino-5-hydroxymethyl-2-methylpyrimidine + 5-(2-Hydroxyethyl)-4-methylthiazole + H+ (R02133, EC 3.5.99.2). Catalysed by thiaminase (transcriptional activator TenA): Ccar_02095.
- 4-Amino-5-aminomethyl-2-methylpyrimidine <=> 4-Amino-5-hydroxymethyl-2-methylpyrimidine. 4-Amino-5-aminomethyl-2-methylpyrimidine + H2O <=> 4-Amino-5-hydroxymethyl-2-methylpyrimidine + Ammonia (R09993, EC 3.5.99.2). Catalysed by thiaminase (transcriptional activator TenA): Ccar_02095.
- Tryptamine <=> Indole-3-acetaldehyde. Tryptamine + H2O + Oxygen <=> Indole-3-acetaldehyde + Ammonia + Hydrogen peroxide (R02173, EC 1.4.3.4). Catalysed by monoamine oxidase: Ccar_10175.
- Thymine <=> Thymidine. Thymidine + Orthophosphate <=> Thymine + 2-Deoxy-D-ribose 1-phosphate (R01570, EC 2.4.2.2). Catalysed by pyrimidine-nucleoside phosphorylase: deoA; purine/pyrimidine-nucleoside phosphorylase: Ccar_09815.
- Thymidine <=> dTMP. ATP + Thymidine <=> ADP + dTMP (R01567, EC 2.7.1.21). Catalysed by thymidine kinase: Ccar_21655.
- dTTP <=> dTMP. dTTP + H2O <=> dTMP + Diphosphate (R11323, EC 3.6.1.-). Catalysed by nucleoside triphosphate pyrophosphatase: Ccar_16015.
- Thymidine <=> dTMP. dTMP + H2O <=> Thymidine + Orthophosphate (R01569, EC 3.1.3.5). Catalysed by 5'/3'-nucleotidase: Ccar_23280; 2',3'-cyclic-nucleotide 2'-phosphodiesterase / 3'-nucleotidase / 5'-nucleotidase: Ccar_23420.
- Biotin <=> Biotinyl-5'-AMP. ATP + Biotin <=> Diphosphate + Biotinyl-5'-AMP (R01074, EC 6.3.4.15). Catalysed by BirA family transcriptional regulator, biotin operon repressor / biotin---[acetyl-CoA-carboxylase] ligase: Ccar_12920.
- Biotinyl-5'-AMP <=> Holo-[carboxylase]. Biotinyl-5'-AMP + Apo-[carboxylase] <=> AMP + Holo-[carboxylase] (R05145, EC 6.3.4.15). Catalysed by BirA family transcriptional regulator, biotin operon repressor / biotin---[acetyl-CoA-carboxylase] ligase: Ccar_12920.
- Allantoate <=> (S)-Ureidoglycine. Allantoate + H2O <=> (S)-Ureidoglycine + Ammonia + CO2 (R02423, EC 3.5.3.9). Catalysed by allantoate deiminase: Ccar_15730.
- (S)-Ureidoglycine <=> (S)-Ureidoglycolate. (S)-Ureidoglycine + H2O <=> (S)-Ureidoglycolate + Ammonia (R05554, EC 3.5.3.26). Catalysed by (S)-ureidoglycine aminohydrolase: Ccar_15720.
- HCO3- <=> CO2. HCO3- + H+ <=> CO2 + H2O (R10092, EC 4.2.1.1). Catalysed by carbonic anhydrase: Ccar_06710.
- (S)-Ureidoglycolate <=> Oxalureate. (S)-Ureidoglycolate + NAD+ <=> Oxalureate + NADH + H+ (R02935, EC 1.1.1.350). Catalysed by ureidoglycolate dehydrogenase (NAD+): Ccar_15715.
- (S)-Ureidoglycolate <=> Oxalureate. (S)-Ureidoglycolate + NADP+ <=> Oxalureate + NADPH + H+ (R02936, EC 1.1.1.154). Catalysed by ureidoglycolate dehydrogenase (NAD+): Ccar_15715.
- Starch <=> Dextrin. Starch <=> Dextrin + Maltose (R02112, EC 3.2.1.133). Catalysed by cyclomaltodextrinase / maltogenic alpha-amylase / neopullulanase: Ccar_01220, Ccar_07785.
- Cyclomaltodextrin <=> Maltodextrin. Cyclomaltodextrin + H2O <=> Maltodextrin (R03122, EC 3.2.1.54). Catalysed by cyclomaltodextrinase / maltogenic alpha-amylase / neopullulanase: Ccar_01220, Ccar_07785.
- Maltodextrin <=> Maltose. Maltodextrin + H2O <=> Maltose (R11262, EC 3.2.1.133). Catalysed by cyclomaltodextrinase / maltogenic alpha-amylase / neopullulanase: Ccar_01220, Ccar_07785.
- Maltose <=> D-Glucose. Amylose + n D-Glucose <=> n Maltose (R05196, EC 2.4.1.25). Catalysed by 4-alpha-glucanotransferase: Ccar_19085.
- Tyramine <=> 4-Hydroxyphenylacetaldehyde. Tyramine + H2O + Oxygen <=> 4-Hydroxyphenylacetaldehyde + Ammonia + Hydrogen peroxide (R02382, EC 1.4.3.4). Catalysed by monoamine oxidase: Ccar_10175.
- Reduced FMN <=> FMN. Reduced FMN + NADP+ <=> FMN + NADPH + H+ (R05706, EC 1.5.1.39). Catalysed by FMN reductase [NAD(P)H]: Ccar_03960, Ccar_12565.
- Reduced FMN <=> Prenylated FMNH2. Dimethylallyl phosphate + Reduced FMN <=> Prenylated FMNH2 + Orthophosphate (R11225, EC 2.5.1.129). Catalysed by flavin prenyltransferase: Ccar_07980.
- L-Ribulose 5-phosphate <=> L-Ribulose. ATP + L-Ribulose <=> ADP + L-Ribulose 5-phosphate (R02439, EC 2.7.1.16). Catalysed by L-ribulokinase: Ccar_08370.
- Trimethylamine <=> Betaine. Acetyl phosphate + Trimethylamine + Thioredoxin disulfide + H2O <=> Betaine + Orthophosphate + Thioredoxin (R07228, EC 1.21.4.4). Catalysed by glycine/sarcosine/betaine reductase complex component A: Ccar_04490, Ccar_04495, Ccar_04565, Ccar_04570, Ccar_22160, Ccar_22165; glycine/sarcosine/betaine reductase complex component C subunit alpha: Ccar_04505, Ccar_04580, Ccar_22185; glycine/sarcosine/betaine reductase complex component C subunit beta: Ccar_04500, Ccar_04575, Ccar_22180; betaine reductase complex component B subunit alpha: Ccar_04460, Ccar_04540; betaine reductase complex component B subunit beta: Ccar_04465, Ccar_04545.
- Molybdoenzyme molybdenum cofactor <=> Guanylyl molybdenum cofactor. Molybdoenzyme molybdenum cofactor + GTP <=> Guanylyl molybdenum cofactor + Diphosphate (R11581, EC 2.7.7.77). Catalysed by molybdenum cofactor guanylyltransferase: Ccar_12780.
- Molybdoenzyme molybdenum cofactor <=> Cytidylyl molybdenum cofactor. Molybdoenzyme molybdenum cofactor + CTP <=> Cytidylyl molybdenum cofactor + Diphosphate (R11582, EC 2.7.7.76). Catalysed by molybdenum cofactor cytidylyltransferase: Ccar_06630.
- Dopamine <=> 3,4-Dihydroxyphenylacetaldehyde. Dopamine + H2O + Oxygen <=> 3,4-Dihydroxyphenylacetaldehyde + Ammonia + Hydrogen peroxide (R04300, EC 1.4.3.4). Catalysed by monoamine oxidase: Ccar_10175.
- 3-Methoxytyramine <=> 3-Methoxy-4-hydroxyphenylacetaldehyde. 3-Methoxytyramine + H2O + Oxygen <=> 3-Methoxy-4-hydroxyphenylacetaldehyde + Hydrogen peroxide + Ammonia (R04890, EC 1.4.3.4). Catalysed by monoamine oxidase: Ccar_10175.
- Propanoate <=> Propanoyl-CoA. Acetyl-CoA + Propanoate <=> Acetate + Propanoyl-CoA (R00928, EC 2.8.3.1). Catalysed by propionate CoA-transferase: Ccar_01440.
- Propanoate <=> Propanoyl phosphate. ATP + Propanoate <=> ADP + Propanoyl phosphate (R01353, EC 2.7.2.1). Catalysed by acetate kinase: Ccar_00695.
- D-Tagatose 6-phosphate <=> D-Tagatose 1,6-bisphosphate. D-Tagatose 6-phosphate + ATP <=> D-Tagatose 1,6-bisphosphate + ADP (R03236, EC 2.7.1.11). Catalysed by 6-phosphofructokinase 1: Ccar_19205.
- D-Tagatose 6-phosphate <=> D-Tagatose 1,6-bisphosphate. CTP + D-Tagatose 6-phosphate <=> CDP + D-Tagatose 1,6-bisphosphate (R03237, EC 2.7.1.11). Catalysed by 6-phosphofructokinase 1: Ccar_19205.
- D-Tagatose 6-phosphate <=> D-Tagatose 1,6-bisphosphate. UTP + D-Tagatose 6-phosphate <=> UDP + D-Tagatose 1,6-bisphosphate (R03238, EC 2.7.1.11). Catalysed by 6-phosphofructokinase 1: Ccar_19205.
- D-Tagatose 6-phosphate <=> D-Tagatose 1,6-bisphosphate. ITP + D-Tagatose 6-phosphate <=> IDP + D-Tagatose 1,6-bisphosphate (R03239, EC 2.7.1.11). Catalysed by 6-phosphofructokinase 1: Ccar_19205.
- Glycerone <=> Glycerone phosphate. Phosphoenolpyruvate + Glycerone <=> Pyruvate + Glycerone phosphate (R01012, EC 2.7.1.121). Catalysed by phosphoenolpyruvate---glycerone phosphotransferase subunit DhaK: Ccar_07355; phosphoenolpyruvate---glycerone phosphotransferase subunit DhaL: Ccar_07360; phosphoenolpyruvate---glycerone phosphotransferase subunit DhaM: Ccar_07365.
- L-Noradrenaline <=> 3,4-Dihydroxymandelaldehyde. L-Noradrenaline + H2O + Oxygen <=> 3,4-Dihydroxymandelaldehyde + Ammonia + Hydrogen peroxide (R02532, EC 1.4.3.4). Catalysed by monoamine oxidase: Ccar_10175.
- 3,4-Dihydroxymandelaldehyde <=> L-Adrenaline. L-Adrenaline + H2O + Oxygen <=> 3,4-Dihydroxymandelaldehyde + Methylamine + Hydrogen peroxide (R02919, EC 1.4.3.4). Catalysed by monoamine oxidase: Ccar_10175.
- L-Metanephrine <=> 3-Methoxy-4-hydroxyphenylglycolaldehyde. L-Metanephrine + H2O + Oxygen <=> 3-Methoxy-4-hydroxyphenylglycolaldehyde + Hydrogen peroxide + Methylamine (R04894, EC 1.4.3.4). Catalysed by monoamine oxidase: Ccar_10175.
- 3,4-Dihydroxymandelaldehyde <=> 3,4-Dihydroxyphenylethyleneglycol. 3,4-Dihydroxyphenylethyleneglycol + NAD+ <=> 3,4-Dihydroxymandelaldehyde + NADH + H+ (R04880, EC 1.1.1.1). Catalysed by acetaldehyde dehydrogenase / alcohol dehydrogenase: Ccar_07995, Ccar_08000.
- L-Normetanephrine <=> 3-Methoxy-4-hydroxyphenylglycolaldehyde. L-Normetanephrine + H2O + Oxygen <=> 3-Methoxy-4-hydroxyphenylglycolaldehyde + Ammonia + Hydrogen peroxide (R04893, EC 1.4.3.4). Catalysed by monoamine oxidase: Ccar_10175.
- 3'-Phosphoadenylyl sulfate <=> Adenylyl sulfate. 3'-Phosphoadenylyl sulfate + H2O <=> Adenylyl sulfate + Orthophosphate (R00508, EC 3.1.3.7). Catalysed by 3'(2'), 5'-bisphosphate nucleotidase: Ccar_10425; bifunctional oligoribonuclease and PAP phosphatase NrnA: Ccar_00905.
- Parapyruvate <=> Pyruvate. Parapyruvate <=> 2 Pyruvate (R00008, EC 4.1.3.17). Catalysed by 4-hydroxy-4-methyl-2-oxoglutarate aldolase: Ccar_13930.

Name of this pathway: Metabolic pathways - Clostridium carboxidivorans
KEGG pathway cck01100
